Pathway: Vitamin B6 metabolism - Borreliella garinii SZ
KEGG pathway bgs00750
Organism: Borreliella garinii SZ (Prokaryotes > Bacteria > Spirochaetota > Borreliella)
Projected from a reference pathway through KEGG orthologs, so not all of it need apply to this organism.
Class: Metabolism > Metabolism of cofactors and vitamins

[Reactions]
* Pyridoxal => Pyridoxal phosphate. ATP + Pyridoxal <=> ADP + Pyridoxal phosphate (R00174, EC 2.7.1.35). Catalysed by pyridoxine kinase: X921_00395.
* Pyridoxine => Pyridoxine phosphate. ATP + Pyridoxine <=> ADP + Pyridoxine phosphate (R01909, EC 2.7.1.35). Catalysed by pyridoxine kinase: X921_00395.
* Pyridoxamine => Pyridoxamine phosphate. ATP + Pyridoxamine <=> ADP + Pyridoxamine phosphate (R02493, EC 2.7.1.35). Catalysed by pyridoxine kinase: X921_00395.
